Cardiolipin Biosynthesis CL(20:5(5Z,8Z,11Z,14Z,17Z)/18:0/16:0/20:5(5Z,8Z,11Z,14Z,17Z)) (SMP0694973)

Organism: Rattus norvegicus
Category: Metabolite Pathway / Metabolic
Propagated by homology from S

Description
Cardiolipin (CL) is an important component of the inner mitochondrial membrane where it constitutes about 20% of the total lipid composition. It is essential for the optimal function of numerous enzymes that are involved in mitochondrial energy metabolism (Wikipedia). Cardiolipin biosynthesis occurs mainly in the mitochondria, but there also exists an alternative synthesis route for CDP-diacylglycerol that takes place in the endoplasmic reticulum. This second route may supplement this pathway. All membrane-localized enzymes are coloured dark green in the image. First, dihydroxyacetone phosphate (or glycerone phosphate) from glycolysis is used by the cytosolic enzyme glycerol-3-phosphate dehydrogenase [NAD(+)] to synthesize sn-glycerol 3-phosphate. Second, the mitochondrial outer membrane enzyme glycerol-3-phosphate acyltransferase esterifies an acyl-group to the sn-1 position of sn-glycerol 3-phosphate to form 1-acyl-sn-glycerol 3-phosphate (lysophosphatidic acid or LPA). Third, the enzyme 1-acyl-sn-glycerol-3-phosphate acyltransferase converts LPA into phosphatidic acid (PA or 1,2-diacyl-sn-glycerol 3-phosphate) by esterifying an acyl-group to the sn-2 position of the glycerol backbone. PA is then transferred to the inner mitochondrial membrane to continue cardiolipin synthesis. Fourth, magnesium-dependent phosphatidate cytidylyltransferase catalyzes the conversion of PA into CDP-diacylglycerol. Fifth, CDP-diacylglycerol--glycerol-3-phosphate 3-phosphatidyltransferase synthesizes phosphatidylglycerophosphate (PGP). Sixth, phosphatidylglycerophosphatase and protein-tyrosine phosphatase dephosphorylates PGP to form phosphatidylglycerol (PG). Last, cardiolipin synthase catalyzes the synthesis of cardiolipin by transferring a phosphatidyl group from a second CDP-diacylglycerol to PG. It requires a divalent metal cation cofactor.

References
PMID 15057822, PMID 22673903, PMID 15489334, PMID 15632090